Metabolic pathways - Dermochelys coriacea (leatherback sea turtle) (part 8 of 13)
KEGG pathway dcc01100
Organism: Dermochelys coriacea (leatherback sea turtle) (Eukaryotes > Animals > Reptiles > Testudines)
Genes are placed on KEGG's reference pathway by orthology. The organism may not use every step.

[Further reactions]
  Phenylpyruvate <=> 2-Hydroxy-3-phenylpropenoate (R01378, EC 5.3.2.1). Catalysed by phenylpyruvate tautomerase: 119843746, 119843827.
  L-Phenylalanine <=> Phenylpyruvate. L-Phenylalanine + H2O + Oxygen <=> Phenylpyruvate + Ammonia + Hydrogen peroxide (R00689, EC 1.4.3.2). Catalysed by L-amino-acid oxidase: 119842483, 119842484, 119843047, 119843050.
  Phenylacetic acid <=> Phenylacetaldehyde. Phenylacetaldehyde + NAD+ + H2O <=> Phenylacetic acid + NADH + H+ (R02536, EC 1.2.1.5). Catalysed by aldehyde dehydrogenase (NAD(P)+): 119857218, ALDH3B1.
  Phenylacetic acid <=> Phenylacetaldehyde. Phenylacetaldehyde + NADP+ + H2O <=> Phenylacetic acid + NADPH + H+ (R02537, EC 1.2.1.5). Catalysed by aldehyde dehydrogenase (NAD(P)+): 119857218, ALDH3B1.
  3-Fumarylpyruvate <=> Fumarate + Pyruvate. 3-Fumarylpyruvate + H2O <=> Fumarate + Pyruvate (R01085, EC 3.7.1.5). Catalysed by acylpyruvate hydrolase: FAHD1 (119862415).
  Gentisate aldehyde <=> 2,5-Dihydroxybenzoate. 2,5-Dihydroxybenzoate + Hydrogen peroxide <=> Gentisate aldehyde + Oxygen + H2O (R02657, EC 1.2.3.1). Catalysed by aldehyde oxidase: 119863686.
  L-Phenylalanine <=> Phenethylamine. L-Phenylalanine <=> Phenethylamine + CO2 (R00699, EC 4.1.1.28). Catalysed by aromatic-L-amino-acid/L-tryptophan decarboxylase: DDC.
  L-Phenylalanine <=> L-Tyrosine. Tetrahydrobiopterin + L-Phenylalanine + Oxygen <=> Dihydrobiopterin + L-Tyrosine + H2O (R01795, EC 1.14.16.1). Catalysed by phenylalanine-4-hydroxylase: PAH (119859892).
  L-Tyrosine + 3,4-Dihydroxy-L-phenylalanine <=> Dopaquinone. 3,4-Dihydroxy-L-phenylalanine + L-Tyrosine + Oxygen <=> Dopaquinone + 3,4-Dihydroxy-L-phenylalanine + H2O (R02078, EC 1.14.18.1). Catalysed by tyrosinase: TYR.
  3-(4-Hydroxyphenyl)pyruvate <=> 2-Hydroxy-3-(4-hydroxyphenyl)propenoate (R03342, EC 5.3.2.1). Catalysed by phenylpyruvate tautomerase: 119843746, 119843827.
  4-Hydroxyphenylacetaldehyde <=> 4-Hydroxyphenylacetate. 4-Hydroxyphenylacetaldehyde + NAD+ + H2O <=> 4-Hydroxyphenylacetate + NADH + H+ (R02695, EC 1.2.1.5). Catalysed by aldehyde dehydrogenase (NAD(P)+): 119857218, ALDH3B1.
  4-Hydroxyphenylacetaldehyde <=> 4-Hydroxyphenylacetate. 4-Hydroxyphenylacetaldehyde + NADP+ + H2O <=> 4-Hydroxyphenylacetate + NADPH + H+ (R02697, EC 1.2.1.5). Catalysed by aldehyde dehydrogenase (NAD(P)+): 119857218, ALDH3B1.
  Mandelonitrile <=> Prunasin. Prunasin + H2O <=> Mandelonitrile + D-Glucose (R02558, EC 3.2.1.21). Catalysed by beta-glucosidase: 119845297; beta-glucosidase: 119854276.
  Prunasin <=> Amygdalin. Prunasin + D-Glucose <=> Amygdalin + H2O (R02985, EC 3.2.1.21). Catalysed by beta-glucosidase: 119845297; beta-glucosidase: 119854276.
  Quercetin <=> Isoquercitrin. Isoquercitrin + H2O <=> Quercetin + beta-D-Glucose (R13065, EC 3.2.1.21). Catalysed by beta-glucosidase: 119845297; beta-glucosidase: 119854276.
  4-Coumaryl alcohol <=> p-Hydroxyphenyl lignin (R04007, EC 1.11.1.7). Catalysed by peroxiredoxin 6: PRDX6 (119859795).
  Coniferyl alcohol <=> Guaiacyl lignin (R02596, EC 1.11.1.7). Catalysed by peroxiredoxin 6: PRDX6.
  Sinapyl alcohol <=> Syringyl lignin (R03919, EC 1.11.1.7). Catalysed by peroxiredoxin 6: PRDX6.
  cis-Aconitate <=> Itaconate. cis-Aconitate <=> Itaconate + CO2 (R02243, EC 4.1.1.6). Catalysed by aconitate decarboxylase: ACOD1 (119843897), 119860917.
  Citrate <=> beta-Citryl-L-glutamate. ATP + Citrate + L-Glutamate <=> ADP + Orthophosphate + beta-Citryl-L-glutamate (R10677, EC 6.3.1.17). Catalysed by beta-citrylglutamate/N-acetylaspartylglutamate synthase: RIMKLB (119859155).
  3-Phospho-D-glyceroyl phosphate <=> 2,3-Bisphospho-D-glycerate (R01662, EC 5.4.2.4). Catalysed by bisphosphoglycerate/phosphoglycerate mutase: BPGM.
  2,3-Bisphospho-D-glycerate <=> 3-Phospho-D-glycerate. 2,3-Bisphospho-D-glycerate + Protein histidine <=> 3-Phospho-D-glycerate + Protein N(tau)-phospho-L-histidine (R01516, EC 5.4.2.11). Catalysed by bisphosphoglycerate/phosphoglycerate mutase: BPGM.
  2,3-Bisphospho-D-glycerate <=> 2-Phospho-D-glycerate. 2,3-Bisphospho-D-glycerate + H2O <=> 2-Phospho-D-glycerate + Orthophosphate (R09532, EC 3.1.3.80). Catalysed by multiple inositol-polyphosphate phosphatase / 2,3-bisphosphoglycerate 3-phosphatase: MINPP1 (119859070).
  D-Ribulose 5-phosphate <=> D-Ribulose. ATP + D-Ribulose <=> ADP + D-Ribulose 5-phosphate (R01526, EC 2.7.1.47). Catalysed by D-ribulokinase: FGGY (119860808).
  GTP <=> GMP. GTP + H2O <=> GMP + Diphosphate (R00426, EC 3.6.1.9). Catalysed by ectonucleotide pyrophosphatase/phosphodiesterase family member 1/3: ENPP3, ENPP1.
  GMP <=> GDP. GDP + H2O <=> GMP + Orthophosphate (R00328, EC 3.6.1.5, 3.6.1.6). Catalysed by apyrase: 119844042, 119844043, ENTPD8, ENTPD3, ENTPD1; ectonucleoside triphosphate diphosphohydrolase 5/6: ENTPD5 (119857460); soluble calcium-activated nucleotidase 1: CANT1 (119843242); ectonucleoside triphosphate diphosphohydrolase 4: ENTPD4 (119848824).
  GDP <=> GTP. GTP + H2O <=> GDP + Orthophosphate (R00335, EC 3.6.1.5). Catalysed by apyrase: 119844042, 119844043, ENTPD8, ENTPD3, ENTPD1.
  Guanosine 3'-diphosphate 5'-triphosphate <=> Guanosine 3',5'-bis(diphosphate). Guanosine 3'-diphosphate 5'-triphosphate + H2O <=> Guanosine 3',5'-bis(diphosphate) + Orthophosphate (R03409, EC 3.6.1.11). Catalysed by exopolyphosphatase: PRUNE1 (119847903).
  GDP <=> GTP. GTP + Pyruvate <=> GDP + Phosphoenolpyruvate (R00430, EC 2.7.1.40). Catalysed by pyruvate kinase: PKM; pyruvate kinase isozymes R/L: PKLR.
  GTP <=> 3',5'-Cyclic GMP. GTP <=> 3',5'-Cyclic GMP + Diphosphate (R00434, EC 4.6.1.1, 4.6.1.2). Catalysed by adenylate cyclase 1: ADCY1 (119851996); adenylate cyclase 2: ADCY2 (119851129); adenylate cyclase 3: ADCY3 (119852477); adenylate cyclase 4: ADCY4 (119841869); adenylate cyclase 5: ADCY5 (119863244); adenylate cyclase 6: ADCY6 (119845889); adenylate cyclase 7: ADCY7 (119841199); adenylate cyclase 8: ADCY8 (119851950); adenylate cyclase 9: ADCY9 (119862420); adenylate cyclase 10: ADCY10 (119860501); guanylate cyclase soluble subunit alpha: GUCY1A1 (119855071), GUCY1A2 (119863817); guanylate cyclase soluble subunit beta: GUCY1B1 (119855223), 119861416, 119863238; heat-stable enterotoxin receptor: GUCY2C (119861906); guanylate cyclase 2D/E: GUCY2D (119849360); atrial natriuretic peptide receptor 1: NPR1 (119847826); atrial natriuretic peptide receptor 2: NPR2 (119856143), 119856320; guanylate cyclase 2G: 119858842.
  3',5'-Cyclic GMP <=> GMP. 3',5'-Cyclic GMP + H2O <=> GMP (R01234, EC 3.1.4.17, 3.1.4.35). Catalysed by cGMP-inhibited 3',5'-cyclic phosphodiesterase B: PDE3B (119857154); dual 3',5'-cyclic-AMP and -GMP phosphodiesterase 11: PDE11A (119863578); calcium/calmodulin-dependent 3',5'-cyclic nucleotide phosphodiesterase: PDE1B (119846071), PDE1C (119851872), PDE1A (119863724); rod cGMP-specific 3',5'-cyclic phosphodiesterase subunit beta: PDE6B (119855586); cone cGMP-specific 3',5'-cyclic phosphodiesterase subunit alpha': PDE6C (119858419); retinal rod rhodopsin-sensitive cGMP 3',5'-cyclic phosphodiesterase subunit delta: PDE6D (119861768); retinal rod rhodopsin-sensitive cGMP 3',5'-cyclic phosphodiesterase subunit gamma: PDE6G (122455382); retinal cone rhodopsin-sensitive cGMP 3',5'-cyclic phosphodiesterase subunit gamma: PDE6H (119843216); high affinity cGMP-specific 3',5'-cyclic phosphodiesterase 9: PDE9A (119849692); cGMP-specific 3',5'-cyclic phosphodiesterase: PDE5A (119854341); cGMP-dependent 3',5'-cyclic phosphodiesterase: PDE2A (119845595); cAMP and cAMP-inhibited cGMP 3',5'-cyclic phosphodiesterase 10: PDE10A (119853767); cGMP-inhibited 3',5'-cyclic phosphodiesterase A: PDE3A (119846798).
  Guanine <=> GMP. GMP + Diphosphate <=> Guanine + 5-Phospho-alpha-D-ribose 1-diphosphate (R01229, EC 2.4.2.8). Catalysed by hypoxanthine phosphoribosyltransferase: HPRT1 (119861400).
  Xanthine <=> Xanthosine 5'-phosphate. Xanthosine 5'-phosphate + Diphosphate <=> Xanthine + 5-Phospho-alpha-D-ribose 1-diphosphate (R02142, EC 2.4.2.8). Catalysed by hypoxanthine phosphoribosyltransferase: HPRT1.
  Xanthosine 5'-phosphate <=> Xanthosine. Xanthosine 5'-phosphate + H2O <=> Xanthosine + Orthophosphate (R02719, EC 3.1.3.5). Catalysed by 5'-nucleotidase: NT5C, NT5C1A, 119852645, 119855733, 119858043, NT5C2; 5'-nucleotidase: NT5E.
  Xanthosine <=> Xanthine. Xanthosine + Orthophosphate <=> Xanthine + alpha-D-Ribose 1-phosphate (R02297, EC 2.4.2.1). Catalysed by purine-nucleoside phosphorylase: PNP.
  1,7-Dimethylxanthine <=> 5-Acetylamino-6-formylamino-3-methyluracil (R07940, EC 2.3.1.5). Catalysed by arylamine N-acetyltransferase: 119841141.
  1,7-Dimethylxanthine <=> 1,7-Dimethyluric acid. 1,7-Dimethylxanthine + Oxygen + H2O <=> 1,7-Dimethyluric acid + Hydrogen peroxide (R07977, EC 1.17.3.2). Catalysed by xanthine dehydrogenase/oxidase: XDH.
  dGTP <=> dGMP. dGTP + H2O <=> dGMP + Diphosphate (R01855, EC 3.6.1.-). Catalysed by XTP/dITP diphosphohydrolase: ITPA (119856545).
  Deoxyguanosine <=> dGMP. ATP + Deoxyguanosine <=> ADP + dGMP (R01967, EC 2.7.1.113). Catalysed by deoxycitidine/deoxyadenosine/deoxyguanosine kinase: DCK (119855251); deoxyguanosine kinase: DGUOK (119848726).
  Deoxyguanosine <=> dGMP. dGMP + H2O <=> Deoxyguanosine + Orthophosphate (R01968, EC 3.1.3.5, 3.1.3.89). Catalysed by 5'-nucleotidase: NT5C, NT5C1A, 119852645, 119855733, 119858043, NT5C2; 5'-deoxynucleotidase: HDDC2 (119852865); 5'-nucleotidase: NT5E.
  Deoxyguanosine <=> Guanine. Deoxyguanosine + Orthophosphate <=> Guanine + 2-Deoxy-D-ribose 1-phosphate (R01969, EC 2.4.2.1). Catalysed by purine-nucleoside phosphorylase: PNP.
  Dihydrofolate <=> Folate. Dihydrofolate + NAD+ <=> Folate + NADH + H+ (R02235, EC 1.5.1.3). Catalysed by dihydrofolate reductase: DHFR.
  Folate <=> Tetrahydrofolate. Tetrahydrofolate + 2 NAD+ <=> Folate + 2 NADH + 2 H+ (R00937, EC 1.5.1.3). Catalysed by dihydrofolate reductase: DHFR.
  Tetrahydrofolate <=> 10-Formyltetrahydrofolate. 10-Formyltetrahydrofolate + NADP+ + H2O <=> Tetrahydrofolate + CO2 + NADPH + H+ (R00941, EC 1.5.1.6). Catalysed by formyltetrahydrofolate dehydrogenase: ALDH1L2 (119850209).
  5,10-Methylenetetrahydrofolate <=> 5-Methyltetrahydrofolate. 5-Methyltetrahydrofolate + NADP+ <=> 5,10-Methylenetetrahydrofolate + NADPH + H+ (R01224, EC 1.5.1.53). Catalysed by methylenetetrahydrofolate reductase (NADPH): MTHFR (119845049).
  Tetrahydrofolate <=> Folinic acid. Folinic acid + L-Glutamate <=> Tetrahydrofolate + N-Formyl-L-glutamate (R03189, EC 2.1.2.5). Catalysed by glutamate formiminotransferase / formiminotetrahydrofolate cyclodeaminase: FTCD.
  Folinic acid <=> 5,10-Methenyltetrahydrofolate. ATP + Folinic acid + H+ <=> ADP + Orthophosphate + 5,10-Methenyltetrahydrofolate (R02301, EC 6.3.3.2). Catalysed by 5-formyltetrahydrofolate cyclo-ligase: MTHFS (119862887).
  5,10-Methenyltetrahydrofolate <=> 5-Formiminotetrahydrofolate. 5-Formiminotetrahydrofolate + H+ <=> 5,10-Methenyltetrahydrofolate + Ammonia (R02302, EC 4.3.1.4). Catalysed by glutamate formiminotransferase / formiminotetrahydrofolate cyclodeaminase: FTCD.
  Tetrahydrofolate <=> 10-Formyltetrahydrofolate. L-Methionyl-tRNA + 10-Formyltetrahydrofolate <=> Tetrahydrofolate + N-Formylmethionyl-tRNA (R03940, EC 2.1.2.9). Catalysed by methionyl-tRNA formyltransferase: MTFMT (119863069).
  Tetrahydrofolate <=> 5,10-Methenyltetrahydrofolate. 5'-Phosphoribosylglycinamide + 5,10-Methenyltetrahydrofolate + H2O <=> 5'-Phosphoribosyl-N-formylglycinamide + Tetrahydrofolate (R04326, EC 2.1.2.2). Catalysed by phosphoribosylamine--glycine ligase / phosphoribosylglycinamide formyltransferase / phosphoribosylformylglycinamidine cyclo-ligase: GART.
  Folate <=> Tetrahydrofolate. Tetrahydrofolate + 2 NADP+ <=> Folate + 2 NADPH + 2 H+ (R00940, EC 1.5.1.3). Catalysed by dihydrofolate reductase: DHFR.
  Dihydrofolate <=> Folate. Dihydrofolate + NADP+ <=> Folate + NADPH + H+ (R02236, EC 1.5.1.3). Catalysed by dihydrofolate reductase: DHFR.
  L-Methionine <=> 4-Methylthio-2-oxobutanoic acid. L-Methionine + H2O + Oxygen <=> 4-Methylthio-2-oxobutanoic acid + Ammonia + Hydrogen peroxide (R00648, EC 1.4.3.2). Catalysed by L-amino-acid oxidase: 119842483, 119842484, 119843047, 119843050.
  Methanethiol <=> Hydrogen sulfide. Methanethiol + Oxygen + H2O <=> Hydrogen sulfide + Formaldehyde + Hydrogen peroxide (R01851, EC 1.8.3.4). Catalysed by methanethiol oxidase: SELENBP1 (119847868).
  Thiosulfate <=> Sulfite. Thiosulfate + Cyanide ion <=> Sulfite + Thiocyanate (R01931, EC 2.8.1.1). Catalysed by thiosulfate/3-mercaptopyruvate sulfurtransferase: TST, MPST.
  ADP <=> AMP. ADP + H2O <=> AMP + Orthophosphate (R00122, EC 3.6.1.5). Catalysed by apyrase: 119844042, 119844043, ENTPD8, ENTPD3, ENTPD1.
  AMP <=> Adenosine. ATP + Adenosine <=> ADP + AMP (R00185, EC 2.7.1.20). Catalysed by adenosine kinase: ADK (119858348).
  Adenosine <=> Adenine. Adenosine + Orthophosphate <=> Adenine + alpha-D-Ribose 1-phosphate (R01561, EC 2.4.2.1). Catalysed by purine-nucleoside phosphorylase: PNP; purine-nucleoside/S-methyl-5'-thioadenosine phosphorylase / adenosine deaminase: LACC1.
  AMP <=> Adenine. AMP + Diphosphate <=> Adenine + 5-Phospho-alpha-D-ribose 1-diphosphate (R00190, EC 2.4.2.7). Catalysed by adenine phosphoribosyltransferase: APRT (119841131).
  P1,P4-Bis(5'-adenosyl)tetraphosphate <=> ATP. P1,P4-Bis(5'-adenosyl)tetraphosphate + H2O <=> ATP + AMP (R00184, EC 3.6.1.17). Catalysed by bis(5'-nucleosidyl)-tetraphosphatase: NUDT2 (119856150).
  ATP <=> AMP. ATP + H2O <=> AMP + Diphosphate (R00087, EC 3.6.1.9). Catalysed by ectonucleotide pyrophosphatase/phosphodiesterase family member 1/3: ENPP3, ENPP1.
  ATP <=> 3',5'-Cyclic AMP. ATP <=> 3',5'-Cyclic AMP + Diphosphate (R00089, EC 4.6.1.1). Catalysed by adenylate cyclase 1: ADCY1; adenylate cyclase 2: ADCY2; adenylate cyclase 3: ADCY3; adenylate cyclase 4: ADCY4; adenylate cyclase 5: ADCY5; adenylate cyclase 6: ADCY6; adenylate cyclase 7: ADCY7; adenylate cyclase 8: ADCY8; adenylate cyclase 9: ADCY9; adenylate cyclase 10: ADCY10.
  3',5'-Cyclic AMP <=> AMP. 3',5'-Cyclic AMP + H2O <=> AMP (R00191, EC 3.1.4.17, 3.1.4.53). Catalysed by cAMP-specific phosphodiesterase 4: PDE4A (119846160), PDE4C (119848339), PDE4D (119855465), PDE4B (119860416); cGMP-inhibited 3',5'-cyclic phosphodiesterase B: PDE3B; dual 3',5'-cyclic-AMP and -GMP phosphodiesterase 11: PDE11A; calcium/calmodulin-dependent 3',5'-cyclic nucleotide phosphodiesterase: PDE1B, PDE1C, PDE1A; cGMP-dependent 3',5'-cyclic phosphodiesterase: PDE2A; high affinity cAMP-specific 3',5'-cyclic phosphodiesterase 7: PDE7A (119850939), PDE7B (119853426); high affinity cAMP-specific and IBMX-insensitive 3',5'-cyclic phosphodiesterase 8: PDE8B (119855642), PDE8A (119862002); cAMP and cAMP-inhibited cGMP 3',5'-cyclic phosphodiesterase 10: PDE10A; cGMP-inhibited 3',5'-cyclic phosphodiesterase A: PDE3A.
  dATP <=> dADP. dATP + Pyruvate <=> dADP + Phosphoenolpyruvate (R01138, EC 2.7.1.40). Catalysed by pyruvate kinase: PKM; pyruvate kinase isozymes R/L: PKLR.
  dADP <=> dAMP. ATP + dAMP <=> ADP + dADP (R01547, EC 2.7.4.3). Catalysed by adenylate kinase: AK8, AK1, AK2, 119846017, AK7, 119859382, AK5, AK4; adenylate kinase: AK6; adenylate/nucleoside-diphosphate kinase: AK9.
  dAMP <=> Deoxyadenosine. dAMP + H2O <=> Deoxyadenosine + Orthophosphate (R02088, EC 3.1.3.5, 3.1.3.89). Catalysed by 5'-nucleotidase: NT5C, NT5C1A, 119852645, 119855733, 119858043, NT5C2; 5'-deoxynucleotidase: HDDC2; 5'-nucleotidase: NT5E.
  Deoxyadenosine <=> Deoxyinosine. Deoxyadenosine + H2O <=> Deoxyinosine + Ammonia (R02556, EC 3.5.4.4). Catalysed by adenosine deaminase: ADA; adenosine deaminase CECR1: ADA2.
  Deoxyadenosine <=> Adenine. Deoxyadenosine + Orthophosphate <=> Adenine + 2-Deoxy-D-ribose 1-phosphate (R02557, EC 2.4.2.1). Catalysed by purine-nucleoside phosphorylase: PNP.
  dAMP <=> Deoxyadenosine. ATP + Deoxyadenosine <=> ADP + dAMP (R02089, EC 2.7.1.76). Catalysed by deoxycitidine/deoxyadenosine/deoxyguanosine kinase: DCK.
  Hydrogen sulfide <=> S-Sulfanylglutathione. Hydrogen sulfide + Glutathione + Quinone <=> S-Sulfanylglutathione + Hydroquinone (R11929, EC 1.8.5.8). Catalysed by eukaryotic sulfide quinone oxidoreductase: SQOR (119862915).
  S-Sulfanylglutathione <=> Sulfite. S-Sulfanylglutathione + Oxygen + H2O <=> Glutathione + Sulfite (R08678, EC 1.13.11.18). Catalysed by sulfur dioxygenase: 119847811, 119848074.
  Cob(I)yrinate a,c diamide <=> Adenosyl cobyrinate a,c diamide. Cob(I)yrinate a,c diamide + ATP <=> Adenosyl cobyrinate a,c diamide + Triphosphate (R05220, EC 2.5.1.17). Catalysed by cob(I)alamin adenosyltransferase: MMAB.
  1-(5'-Phosphoribosyl)-5-amino-4-imidazolecarboxamide <=> 5-Amino-4-imidazolecarboxyamide. 1-(5'-Phosphoribosyl)-5-amino-4-imidazolecarboxamide + Diphosphate <=> 5-Amino-4-imidazolecarboxyamide + 5-Phospho-alpha-D-ribose 1-diphosphate (R04378, EC 2.4.2.7). Catalysed by adenine phosphoribosyltransferase: APRT.
  Hypoxanthine <=> Deoxyinosine. Deoxyinosine + Orthophosphate <=> Hypoxanthine + 2-Deoxy-D-ribose 1-phosphate (R02748, EC 2.4.2.1). Catalysed by purine-nucleoside phosphorylase: PNP.
  IMP <=> Hypoxanthine. IMP + Diphosphate <=> Hypoxanthine + 5-Phospho-alpha-D-ribose 1-diphosphate (R01132, EC 2.4.2.8). Catalysed by hypoxanthine phosphoribosyltransferase: HPRT1.
  IMP <=> GMP. IMP + Ammonia + NADP+ <=> GMP + NADPH + H+ (R01134, EC 1.7.1.7). Catalysed by GMP reductase: GMPR2 (119841672), GMPR (119851162).
  Dimethylallyl diphosphate <=> tRNA containing 6-isopentenyladenosine. Dimethylallyl diphosphate + tRNA adenine <=> Diphosphate + tRNA containing 6-isopentenyladenosine (R01122, EC 2.5.1.75). Catalysed by tRNA dimethylallyltransferase: TRIT1 (119845425).
  3-Methyl-2-oxobutanoic acid <=> [Dihydrolipoyllysine-residue (2-methylpropanoyl)transferase] S-(2-methylpropanoyl)dihydrolipoyllysine. 3-Methyl-2-oxobutanoic acid + Enzyme N6-(lipoyl)lysine <=> [Dihydrolipoyllysine-residue (2-methylpropanoyl)transferase] S-(2-methylpropanoyl)dihydrolipoyllysine + CO2 (R01701, EC 1.2.4.4). Catalysed by 2-oxoisovalerate dehydrogenase E1 component subunit alpha: BCKDHA; 2-oxoisovalerate dehydrogenase E1 component subunit beta: BCKDHB.
  2-Oxobutanoate <=> 2-(alpha-Hydroxypropyl)thiamine diphosphate. 2-Oxobutanoate + Thiamin diphosphate <=> 2-(alpha-Hydroxypropyl)thiamine diphosphate + CO2 (R10996, EC 1.2.4.4). Catalysed by 2-oxoisovalerate dehydrogenase E1 component subunit alpha: BCKDHA; 2-oxoisovalerate dehydrogenase E1 component subunit beta: BCKDHB.
  2-(alpha-Hydroxypropyl)thiamine diphosphate <=> Enzyme N6-(S-propyldihydrolipoyl)lysine. 2-(alpha-Hydroxypropyl)thiamine diphosphate + Enzyme N6-(lipoyl)lysine <=> Enzyme N6-(S-propyldihydrolipoyl)lysine + Thiamin diphosphate (R10997, EC 1.2.4.4). Catalysed by 2-oxoisovalerate dehydrogenase E1 component subunit alpha: BCKDHA; 2-oxoisovalerate dehydrogenase E1 component subunit beta: BCKDHB.
  (S)-3-Methyl-2-oxopentanoic acid <=> [Dihydrolipoyllysine-residue (2-methylpropanoyl)transferase] S-(2-methylbutanoyl)dihydrolipoyllysine. (S)-3-Methyl-2-oxopentanoic acid + Enzyme N6-(lipoyl)lysine <=> [Dihydrolipoyllysine-residue (2-methylpropanoyl)transferase] S-(2-methylbutanoyl)dihydrolipoyllysine + CO2 (R04225, EC 1.2.4.4). Catalysed by 2-oxoisovalerate dehydrogenase E1 component subunit alpha: BCKDHA; 2-oxoisovalerate dehydrogenase E1 component subunit beta: BCKDHB.
  (S)-2-Methylbutanoyl-CoA <=> [Dihydrolipoyllysine-residue (2-methylpropanoyl)transferase] S-(2-methylbutanoyl)dihydrolipoyllysine. (S)-2-Methylbutanoyl-CoA + Enzyme N6-(dihydrolipoyl)lysine <=> CoA + [Dihydrolipoyllysine-residue (2-methylpropanoyl)transferase] S-(2-methylbutanoyl)dihydrolipoyllysine (R03174, EC 2.3.1.168). Catalysed by 2-oxoisovalerate dehydrogenase E2 component (dihydrolipoyl transacylase): DBT.
  D-Fructose <=> D-Fructose 6-phosphate. ATP + D-Fructose <=> ADP + D-Fructose 6-phosphate (R00760, EC 2.7.1.1). Catalysed by hexokinase: 119848696, 119858292, HKDC1, HK3.
  D-Fructose <=> D-Fructose 1-phosphate. ATP + D-Fructose <=> ADP + D-Fructose 1-phosphate (R00866, EC 2.7.1.3). Catalysed by ketohexokinase: KHK (119853888).
  D-Fructose 1-phosphate <=> Glycerone phosphate. D-Fructose 1-phosphate <=> Glycerone phosphate + D-Glyceraldehyde (R02568, EC 4.1.2.13). Catalysed by fructose-bisphosphate aldolase, class I: ALDOC, ALDOB, ALDOA.
  alpha-D-Glucose <=> beta-D-Glucose (R01602, EC 5.1.3.3). Catalysed by aldose 1-epimerase: GALM.
  beta-D-Glucose <=> beta-D-Glucose 6-phosphate. ATP + beta-D-Glucose <=> ADP + beta-D-Glucose 6-phosphate (R01600, EC 2.7.1.1, 2.7.1.2). Catalysed by hexokinase: 119848696, 119858292, HKDC1, HK3; glucokinase: GCK.
  beta-D-Glucose <=> beta-D-Glucose 6-phosphate. beta-D-Glucose + ADP <=> beta-D-Glucose 6-phosphate + AMP (R09086, EC 2.7.1.147). Catalysed by ADP-dependent glucokinase: ADPGK.
  alpha-D-Glucose <=> Dextrin. Dextrin + H2O <=> D-Glucose + Dextrin (R01791, EC 3.2.1.3). Catalysed by maltase-glucoamylase: SI (119861763).
  alpha-D-Glucose 6-phosphate <=> alpha-D-Glucose. alpha-D-Glucose 6-phosphate + H2O <=> alpha-D-Glucose + Orthophosphate (R01788, EC 3.1.3.9). Catalysed by glucose-6-phosphatase: 119848915, 119849051, G6PC3 (119849112), G6PC2 (119863388).
  (Man)1 (Ser/Thr)1 <=> (GlcNAc)1 (Man)1 (Ser/Thr)1. UDP-N-acetyl-D-glucosamine + G13027 <=> UDP + G13026 (R07619, EC 2.4.1.-). Catalysed by beta-1,2-N-acetylglucosaminyltransferase: POMGNT1 (119860425).
  (GlcNAc)1 (Man)1 (Ser/Thr)1 <=> (GlcNAc)2 (Man)1 (Ser/Thr)1. UDP-N-acetyl-D-glucosamine + G13026 <=> UDP + G13028 (R07621, EC 2.4.1.-). Catalysed by mannosyl alpha-1,6-glycoprotein beta-1,6-N-acetyl-glucosaminyltransferase, isozyme B: MGAT5B.
  CTP <=> CMP. CTP + H2O <=> CMP + Diphosphate (R00515, EC 3.6.1.9, 3.6.1.-). Catalysed by ectonucleotide pyrophosphatase/phosphodiesterase family member 1/3: ENPP3, ENPP1; putative bifunctional nucleoside triphosphate pyrophosphatase / methyltransferase: ASMTL (119855639).
  CMP <=> Cytidine. CMP + H2O <=> Cytidine + Orthophosphate (R00511, EC 3.1.3.5, 3.1.3.91). Catalysed by 5'-nucleotidase: NT5C, NT5C1A, 119852645, 119855733, 119858043, NT5C2; 5'-nucleotidase: NT5E; 7-methylguanosine nucleotidase: NT5C3B (119848907), NT5C3A (119850468).
  Cytidine <=> Uridine. Cytidine + H2O <=> Uridine + Ammonia (R01878, EC 3.5.4.5). Catalysed by cytidine deaminase: CDA (119845043); cytidine deaminase: CDADC1 (119861288).
  Malonate <=> Malonyl-CoA. ATP + Malonate + CoA <=> AMP + Diphosphate + Malonyl-CoA (R12300, EC 6.2.1.76, 6.2.1.-). Catalysed by malonyl-CoA/methylmalonyl-CoA synthetase: ACSF3.
  Uracil <=> Pseudouridine 5'-phosphate. Uracil + D-Ribose 5-phosphate <=> Pseudouridine 5'-phosphate + H2O (R01055, EC 4.2.1.70). Catalysed by pseudouridylate synthase / pseudouridine kinase: 119843500.
  CMP <=> Cytidine. ATP + Cytidine <=> ADP + CMP (R00513, EC 2.7.1.48). Catalysed by uridine kinase: UCKL1 (119841770), UCK1 (119844180), UCK2 (119859741).
  CMP <=> Cytidine. UTP + Cytidine <=> UDP + CMP (R00516). Catalysed by uridine kinase: UCKL1, UCK1, UCK2.
  CMP <=> Cytidine. GTP + Cytidine <=> GDP + CMP (R00517, EC 2.7.1.48). Catalysed by uridine kinase: UCKL1, UCK1, UCK2.
  CMP <=> Cytidine. dATP + Cytidine <=> dADP + CMP (R01548). Catalysed by uridine kinase: UCKL1, UCK1, UCK2.
  CMP <=> Cytidine. dGTP + Cytidine <=> dGDP + CMP (R02091). Catalysed by uridine kinase: UCKL1, UCK1, UCK2.
  CMP <=> Cytidine. dCTP + Cytidine <=> dCDP + CMP (R02371). Catalysed by uridine kinase: UCKL1, UCK1, UCK2.
  CMP <=> Cytidine. dUTP + Cytidine <=> dUDP + CMP (R02372). Catalysed by uridine kinase: UCKL1, UCK1, UCK2.
  CTP <=> CDP. CTP + H2O <=> CDP + Orthophosphate (R00569, EC 3.6.1.5). Catalysed by apyrase: 119844042, 119844043, ENTPD8, ENTPD3, ENTPD1.
  CDP <=> CMP. ATP + CMP <=> ADP + CDP (R00512, EC 2.7.4.14). Catalysed by UMP-CMP kinase: CMPK1; UMP-CMP kinase 2, mitochondrial: CMPK2.
  CDP <=> CMP. CDP + H2O <=> CMP + Orthophosphate (R00514, EC 3.6.1.5). Catalysed by apyrase: 119844042, 119844043, ENTPD8, ENTPD3, ENTPD1.
  dCTP <=> dCMP. dCTP + H2O <=> dCMP + Diphosphate (R01668, EC 3.6.1.12). Catalysed by dCTP diphosphatase: DCTPP1 (119856764).
  UTP <=> UDP. UTP + H2O <=> UDP + Orthophosphate (R00159, EC 3.6.1.5). Catalysed by apyrase: 119844042, 119844043, ENTPD8, ENTPD3, ENTPD1.
  dUDP <=> dUMP. ATP + dUMP <=> ADP + dUDP (R02098, EC 2.7.4.9). Catalysed by dTMP kinase: DTYMK.
  dUMP <=> dCMP. dCMP + H2O <=> dUMP + Ammonia (R01663, EC 3.5.4.12). Catalysed by dCMP deaminase: DCTD (119854680).
  L-Lysine + Biotin <=> Biocytin. Biocytin + H2O <=> Biotin + L-Lysine (R01077, EC 3.5.1.12). Catalysed by biotinidase: BTD (119850380).
  D-Proline <=> 1-Pyrroline-2-carboxylate. D-Proline + Oxygen <=> 1-Pyrroline-2-carboxylate + Hydrogen peroxide (R02894, EC 1.4.3.3). Catalysed by D-amino-acid oxidase: DAO.
  Cadaverine <=> 5-Aminopentanal. Cadaverine + H2O + Oxygen <=> 5-Aminopentanal + Ammonia + Hydrogen peroxide (R06740, EC 1.4.3.21). Catalysed by primary-amine oxidase: AOC3 (119848913), 119848914.
  (S)-2,3,4,5-Tetrahydropyridine-2-carboxylate <=> L-Pipecolate. L-Pipecolate + Oxygen <=> (S)-2,3,4,5-Tetrahydropyridine-2-carboxylate + Hydrogen peroxide (R02204, EC 1.5.3.7). Catalysed by sarcosine oxidase / L-pipecolate oxidase: PIPOX.
  L-Serine <=> D-Serine (R00589, EC 5.1.1.18). Catalysed by serine racemase: SRR (119844783).
  L-Serine <=> Dehydroalanine. L-Serine <=> Dehydroalanine + H2O (R00590, EC 4.3.1.17). Catalysed by L-serine/L-threonine ammonia-lyase: 119843740, 119843817.
  L-Serine <=> L-Cysteine. L-Serine + Hydrogen sulfide <=> L-Cysteine + H2O (R00891, EC 4.2.1.22). Catalysed by cystathionine beta-synthase: 119855182, 119861414.
  L-Serine <=> 5,10-Methylenetetrahydromethanopterin. L-Serine + 5,6,7,8-Tetrahydromethanopterin <=> 5,10-Methylenetetrahydromethanopterin + Glycine + H2O (R09099, EC 2.1.2.1). Catalysed by glycine hydroxymethyltransferase: SHMT2, SHMT1.
  Chitin <=> N-Acetyl-D-glucosamine. Chitin + H2O <=> N-Acetyl-D-glucosamine + Chitin (R01206, EC 3.2.1.14). Catalysed by chitinase: 119846211, 119846212, 119846316, 119846529.
  N-Acetyl-D-glucosamine <=> N-Acetyl-D-mannosamine (R01207, EC 5.1.3.8). Catalysed by N-acylglucosamine 2-epimerase: RENBP (119847525).
  Chitin <=> Chitobiose. Chitin + H2O <=> Chitobiose + Chitin (R02334, EC 3.2.1.14). Catalysed by chitinase: 119846211, 119846212, 119846316, 119846529.
  Chitobiose <=> N-Acetyl-D-glucosamine. Chitobiose + H2O <=> 2 N-Acetyl-D-glucosamine (R00022, EC 3.2.1.52). Catalysed by hexosaminidase: HEXB, HEXA.
  Uroporphyrinogen I <=> Coproporphyrinogen I. Uroporphyrinogen I <=> Coproporphyrinogen I + 4 CO2 (R04972, EC 4.1.1.37). Catalysed by uroporphyrinogen decarboxylase: UROD.
  Heme <=> Biliverdin. Heme + 3 [Reduced NADPH---hemoprotein reductase] + 3 Oxygen <=> Biliverdin + CO + Fe2+ + 3 [Oxidized NADPH---hemoprotein reductase] + 3 H2O (R00311, EC 1.14.14.18). Catalysed by heme oxygenase 1: HMOX1 (119860004); heme oxygenase 2: HMOX2 (119862692).
  Heme <=> Cytochrome c. Cytochrome c <=> Apocytochrome c + Heme (R02480, EC 4.4.1.17). Catalysed by cytochrome c heme-lyase: 119859833.
  Heme <=> Heme O. Heme + H2O + trans,trans-Farnesyl diphosphate <=> Heme O + Diphosphate (R07411, EC 2.5.1.141). Catalysed by heme o synthase: 119843103.
  Heme O <=> Heme A. Heme O + H2O + 2 Acceptor <=> Heme A + 2 Reduced acceptor (R07412, EC 1.17.99.9). Catalysed by heme a synthase: COX15 (119858695).
  L-Proline <=> Hydroxyproline. L-Proline + 2-Oxoglutarate + Oxygen <=> Hydroxyproline + Succinate + CO2 (R01252, EC 1.14.11.2). Catalysed by prolyl 4-hydroxylase: P4HA1 (119858429), P4HA2 (119860403), P4HA3 (119863133).
  Hydroxyproline <=> L-1-Pyrroline-3-hydroxy-5-carboxylate. Hydroxyproline + NAD+ <=> L-1-Pyrroline-3-hydroxy-5-carboxylate + NADH + H+ (R03291, EC 1.5.1.2). Catalysed by pyrroline-5-carboxylate reductase: PYCR1, PYCR3.
  Hydroxyproline <=> L-1-Pyrroline-3-hydroxy-5-carboxylate. Hydroxyproline + NADP+ <=> L-1-Pyrroline-3-hydroxy-5-carboxylate + NADPH + H+ (R03293, EC 1.5.1.2). Catalysed by pyrroline-5-carboxylate reductase: PYCR1, PYCR3.
  Hydroxyproline <=> L-1-Pyrroline-3-hydroxy-5-carboxylate. Hydroxyproline + Quinone <=> L-1-Pyrroline-3-hydroxy-5-carboxylate + Hydroquinone (R03295, EC 1.5.5.3). Catalysed by hydroxyproline dehydrogenase: PRODH2 (119856739).
  alpha-D-Ribose 1-phosphate <=> D-Ribose 5-phosphate (R01057, EC 5.4.2.2, 5.4.2.7). Catalysed by phosphoglucomutase: 119859790; phosphoglucomutase / phosphopentomutase: PGM2.
  UMP <=> UTP. UTP + H2O <=> UMP + Diphosphate (R00662, EC 3.6.1.9, 3.6.1.-). Catalysed by ectonucleotide pyrophosphatase/phosphodiesterase family member 1/3: ENPP3, ENPP1; putative bifunctional nucleoside triphosphate pyrophosphatase / methyltransferase: ASMTL.
  UMP <=> Uridine. UMP + H2O <=> Uridine + Orthophosphate (R00963, EC 3.1.3.5). Catalysed by 5'-nucleotidase: NT5C, NT5C1A, 119852645, 119855733, 119858043, NT5C2; 5'-nucleotidase: NT5E.
  UMP <=> Uridine. UTP + Uridine <=> UDP + UMP (R00967). Catalysed by uridine kinase: UCKL1, UCK1, UCK2.
  UMP <=> Uridine. GTP + Uridine <=> GDP + UMP (R00968, EC 2.7.1.48). Catalysed by uridine kinase: UCKL1, UCK1, UCK2.
  UMP <=> Uridine. ITP + Uridine <=> IDP + UMP (R00970). Catalysed by uridine kinase: UCKL1, UCK1, UCK2.
  UMP <=> Uridine. dGTP + Uridine <=> dGDP + UMP (R01880). Catalysed by uridine kinase: UCKL1, UCK1, UCK2.
  UMP <=> Uridine. dTTP + Uridine <=> dTDP + UMP (R02097). Catalysed by uridine kinase: UCKL1, UCK1, UCK2.
  UMP <=> Uridine. dCTP + Uridine <=> dCDP + UMP (R02327). Catalysed by uridine kinase: UCKL1, UCK1, UCK2.
  UMP <=> Uridine. dUTP + Uridine <=> dUDP + UMP (R02332). Catalysed by uridine kinase: UCKL1, UCK1, UCK2.
  Riboflavin <=> FMN. FMN + H2O <=> Riboflavin + Orthophosphate (R00548, EC 3.1.3.2). Catalysed by tartrate-resistant acid phosphatase type 5: ACP5 (119845884); low molecular weight phosphotyrosine protein phosphatase: ACP1; lysosomal acid phosphatase: ACP2 (119857835).
  FAD <=> FMN. FAD + H2O <=> AMP + FMN (R00160, EC 3.6.1.9). Catalysed by ectonucleotide pyrophosphatase/phosphodiesterase family member 1/3: ENPP3, ENPP1.
  Thiamin diphosphate <=> Thiamin monophosphate. Thiamin diphosphate + H2O <=> Thiamin monophosphate + Orthophosphate (R00615, EC 3.6.1.15). Catalysed by nucleoside-triphosphatase: NTPCR.
  Thiamin diphosphate <=> Thiamin triphosphate. Thiamin triphosphate + H2O <=> Thiamin diphosphate + Orthophosphate (R00618, EC 3.6.1.28). Catalysed by thiamine-triphosphatase: THTPA (119842302).
  Thiamin diphosphate <=> Thiamin triphosphate. Thiamin diphosphate + ADP <=> Thiamin triphosphate + AMP (R11319, EC 2.7.4.3). Catalysed by adenylate kinase: AK8, AK1, AK2, 119846017, AK7, 119859382, AK5, AK4.
